One subsystem of reduced_model_S29 (LewisLabUCSD/iCHO3K), a genome-scale metabolic model of an organism or community that the file does not name: 37 reactions and 32 genes.

- atp c10h12n5o13p3 [cytosol] + amp c10h12n5o7p [peroxisome] <-> amp c10h12n5o7p [cytosol] + atp c10h12n5o13p3 [peroxisome]. ATP/AMP transport, peroxisomal, encoded by Slc25a17.
- h2o + amp c10h12n5o7p -> phosphate + adenosine in the mitochondrion. Adenosine 5-monophosphate phosphohydrolase (mitochondrial) (EC 3.1.3.5), encoded by Nt5c2 or Nt5c1a or Nt5c3a or Nt5c or Nt5e or Nt5c1b or Nt5m.
- h2o + 2',3'-Cyclic AMP -> H+ + 3'-amp(2-) in the lysosome. 2',3'-Cyclic AMP 3'-nucleotidohydrolase (lysosomal), encoded by Cnp.
- h2o + 3'-amp(2-) -> phosphate + adenosine in the lysosome. 3'-nucleotidase (AMP), lysosome (EC 3.1.3.6), encoded by Acp2 or Acp3 or Acp6 or Acp5 or Acp4.
- H+ + h2o + adenosine -> ammonium + inosine in the cytosol. Adenosine deaminase (EC 3.5.4.4), encoded by Ada.
- phosphate + inosine <-> alpha-d-ribose 1-phosphate + hypoxanthine in the cytosol. purine-nucleoside phosphorylase (Inosine) (EC 2.4.2.1, 2.4.2.15), encoded by Pnp.
- phosphate + deoxyinosine <-> 2-deoxy-d-ribose 1-phosphate + hypoxanthine in the cytosol. purine-nucleoside phosphorylase (Deoxyinosine) (EC 2.4.2.1, 2.4.2.4), encoded by Pnp.
- phosphate + deoxyadenosine <-> adenine + 2-deoxy-d-ribose 1-phosphate in the cytosol. purine-nucleoside phosphorylase (Deoxyadenosine) (EC 2.4.2.1), encoded by Pnp.
- phosphate + deoxyguanosine <-> 2-deoxy-d-ribose 1-phosphate + guanine in the cytosol. purine-nucleoside phosphorylase (Deoxyguanosine) (EC 2.4.2.1, 2.4.2.4), encoded by Pnp.
- phosphate + guanosine <-> alpha-d-ribose 1-phosphate + guanine in the cytosol. purine-nucleoside phosphorylase (Guanosine) (EC 2.4.2.1, 2.4.2.15), encoded by Pnp.
- h2o + o2 + hypoxanthine -> hydrogen peroxide + xanthine in the cytosol. xanthine oxidase (hypoxanthine) (EC 1.17.3.2), encoded by Xdh.
- h2o + NAD+ + xanthine -> H+ + NADH + urate c5h4n4o3 in the cytosol. xanthine dehydrogenase (EC 1.17.1.4), encoded by Xdh.
- hydrogen peroxide + urate c5h4n4o3 <-> urea ch4n2o + alloxan in the cytosol. RE2888, encoded by Tpo or Prdx6.
- h2o + o2 + xanthine -> hydrogen peroxide + urate c5h4n4o3 in the cytosol. xanthine  oxidase (EC 1.17.3.2), encoded by Xdh.
- H+ + h2o + adenosine -> ammonium + inosine in the extracellular space. Adenosine deaminase, extracellular (EC 3.5.4.4), encoded by Ada.
- h2o [endoplasmic reticulum] + formamide [cytosol] <-> ammonium [cytosol] + formate [cytosol]. GAUGE-R00524, encoded by LOC100768251.
- h2o + l-glutamine + 5-phospho-alpha-d-ribose 1-diphosphate -> diphosphate + l-glutamate(1-) + 5-phospho-beta-d-ribosylamine in the cytosol. glutamine phosphoribosyldiphosphate amidotransferase (EC 2.4.2.14), encoded by Ppat.
- atp c10h12n5o13p3 + glycine + 5-phospho-beta-d-ribosylamine -> H+ + phosphate + adp c10h12n5o10p2 + n1-(5-phospho-d-ribosyl)glycinamide in the cytosol. phosphoribosylglycinamide synthase (EC 6.3.4.13), encoded by Gart.
- 10-formyltetrahydrofolate + n1-(5-phospho-d-ribosyl)glycinamide -> H+ + 5,6,7,8-tetrahydrofolate + n2-formyl-n1-(5-phospho-d-ribosyl)glycinamide in the cytosol. phosphoribosylglycinamide formyltransferase (EC 2.1.2.2), encoded by Gart.
- atp c10h12n5o13p3 + h2o + l-glutamine + n2-formyl-n1-(5-phospho-d-ribosyl)glycinamide -> H+ + l-glutamate(1-) + phosphate + adp c10h12n5o10p2 + 2-(formamido)-n1-(5-phospho-d-ribosyl)acetamidine in the cytosol. phosphoribosylformylglycinamidine synthase (EC 6.3.5.3), encoded by Pfas.
- atp c10h12n5o13p3 + 2-(formamido)-n1-(5-phospho-d-ribosyl)acetamidine -> 2 H+ + phosphate + adp c10h12n5o10p2 + 5-amino-1-(5-phospho-d-ribosyl)imidazole in the cytosol. 2-(Formamido)-N1-(5-phosphoribosyl)acetamidine cyclo-ligase (ADP-forming) Purine metabolism EC:6.3.3.1, encoded by Gart.
- co2 + 5-amino-1-(5-phospho-d-ribosyl)imidazole <-> H+ + 5-amino-1-(5-phospho-d-ribosyl)imidazole-4-carboxylate in the cytosol. phosphoribosylaminoimidazole carboxylase (EC 4.1.1.21), encoded by Paics.
- l-aspartate(1-) + atp c10h12n5o13p3 + 5-amino-1-(5-phospho-d-ribosyl)imidazole-4-carboxylate <-> H+ + phosphate + adp c10h12n5o10p2 + (s)-2-[5-amino-1-(5-phospho-d-ribosyl)imidazole-4-carboxamido]succinate in the cytosol. phosphoribosylaminoimidazolesuccinocarboxamide synthase, encoded by Paics.
- (s)-2-[5-amino-1-(5-phospho-d-ribosyl)imidazole-4-carboxamido]succinate -> fumarate + 5-amino-1-(5-phospho-d-ribosyl)imidazole-4-carboxamide in the cytosol. adenylosuccinate lyase, encoded by Adsl.
- 5-amino-1-(5-phospho-d-ribosyl)imidazole-4-carboxamide + 10-formyltetrahydrofolate <-> 5,6,7,8-tetrahydrofolate + 5-formamido-1-(5-phospho-d-ribosyl)imidazole-4-carboxamide in the cytosol. phosphoribosylaminoimidazolecarboxamide formyltransferase (EC 2.1.2.3), encoded by Atic.
- 5-formamido-1-(5-phospho-d-ribosyl)imidazole-4-carboxamide -> h2o + imp c10h11n4o8p in the cytosol. IMP cyclohydrolase (EC 2.1.2.3, 3.5.4.10), encoded by Atic.
- h2o + imp c10h11n4o8p -> phosphate + inosine in the cytosol. 5'-nucleotidase (IMP) (EC 3.1.3.5, 3.1.3.99), encoded by Nt5c2 or Nt5c1b or Nt5c1a or Nt5c3a or Nt5e.
- h2o + damp(2-) -> phosphate + 2-deoxyadenosine in the lysosome. 5'-nucleotidase (dAMP), lysosome (EC 3.1.3.5, 3.1.3.89), encoded by Acp2 or Acp3 or Acp6 or Acp5.
- h2o + amp c10h12n5o7p -> phosphate + adenosine in the lysosome. 5'-nucleotidase (AMP), lysosome (EC 3.1.3.5), encoded by Acp2 or Acp3 or Acp6 or Acp5.
- h2o + DGMP -> phosphate + deoxyguanosine in the lysosome. 5'-nucleotidase (dGMP), lysosomal (EC 3.1.3.5, 3.1.3.89), encoded by Acp2 or Acp3 or Acp6 or Acp5.
- h2o + gmp c10h12n5o8p -> phosphate + guanosine in the lysosome. 5'-nucleotidase (GMP), lysosome (EC 3.1.3.5), encoded by Acp2 or Acp3 or Acp6 or Acp5.
- h2o + diphosphate -> H+ + 2 phosphate in the peroxisome. Pyrophosphate phosphohydrolase EC:3.6.1.1, encoded by Ppa1 or Lhpp or LOC100756805.
- diphosphate + amp c10h12n5o7p <-> adenine + 5-phospho-alpha-d-ribose 1-diphosphate in the extracellular space. AMP:pyrophosphate phosphoribosyltransferase Purine metabolism EC:2.4.2.7 (EC 2.4.2.8), encoded by Hprt1 and Aprt.
- h2o + gtp c10h12n5o14p3 -> H+ + diphosphate + gmp c10h12n5o8p in the cytosol. Guanosine 5-triphosphate pyrophosphohydrolase Purine metabolism EC:3.6.1.19, encoded by Itpa.
- h2o + o2 + hypoxanthine -> hydrogen peroxide + xanthine in the peroxisome. xanthine oxidase (EC 1.17.3.2), encoded by Xdh.
- h2o + NAD+ + xanthine -> H+ + NADH + urate c5h4n4o3 in the peroxisome. xanthine dehydrogenase, peroxisomal (EC 1.17.1.4), encoded by Xdh.
- h2o + o2 + xanthine -> hydrogen peroxide + urate c5h4n4o3 in the peroxisome. xanthine oxidase,peroxisomal (EC 1.17.3.2), encoded by Xdh.

Genes: Slc25a17, Gart, Nt5c2, Nt5c1a, Nt5c3a, Nt5c, Nt5e, Nt5c1b, Nt5m, Cnp, Acp2, Acp3, Acp6, Acp5, Acp4, Ada, Adsl, Atic, Paics, LOC100768251, Ppat, Pfas, Pnp, Ppa1, Lhpp, LOC100756805, Hprt1, Aprt, Itpa, Tpo, Prdx6, Xdh

Subsystem: PURINE METABOLISM